Tepidimicrobiaceae_MAG_07__testmultiplegenomes_RAST_fbamodel_SEED_model (TheMEMOLab/SalmonMicrobialGenomeAtlas_SMGA): Pentose phosphate pathway
Organism: an organism or community that the file does not name
8 reactions and 10 genes.
The model file names no subsystems; reactions are grouped by the subsystem or pathway that their identifiers have in BiGG, VMH, KEGG or MetaCyc, so a group may be only a fragment of its pathway.

- ATP + D-Ribose -> ADP + H+ + ribose-5-phosphate in the cytosol_0. ATP:D-ribose 5-phosphotransferase (EC 2.7.1.15), encoded by Tepidimicrobiaceae_MAG_07__testmultiplegenomes.RAST.CDS.2506 or Tepidimicrobiaceae_MAG_07__testmultiplegenomes.RAST.CDS.4150.
- ribose-5-phosphate <-> D-Ribulose5-phosphate in the cytosol_0. D ribose 5 phosphate aldose ketose isomerase (EC 5.3.1.6), encoded by Tepidimicrobiaceae_MAG_07__testmultiplegenomes.RAST.CDS.2124.
- D-Ribulose5-phosphate <-> D-Xylulose5-phosphate in the cytosol_0. D-Ribulose-5-phosphate 3-epimerase (EC 5.1.3.1), encoded by Tepidimicrobiaceae_MAG_07__testmultiplegenomes.RAST.CDS.1920.
- Glyceraldehyde3-phosphate + Sedoheptulose7-phosphate <-> ribose-5-phosphate + D-Xylulose5-phosphate in the cytosol_0. Sedoheptulose 7 phosphate D glyceraldehyde 3 phosphate glycolaldehyde transferase (EC 2.2.1.1), encoded by (Tepidimicrobiaceae_MAG_07__testmultiplegenomes.RAST.CDS.2825 or Tepidimicrobiaceae_MAG_07__testmultiplegenomes.RAST.CDS.4052) or Tepidimicrobiaceae_MAG_07__testmultiplegenomes.RAST.CDS.4053.
- ATP + ribose-5-phosphate <-> AMP + H+ + PRPP in the cytosol_0. ATP D ribose 5 phosphate diphosphotransferase (EC 2.7.6.1), encoded by Tepidimicrobiaceae_MAG_07__testmultiplegenomes.RAST.CDS.3728.
- deoxyribose-5-phosphate <-> Acetaldehyde + Glyceraldehyde3-phosphate in the cytosol_0. 2 deoxy D ribose 5 phosphate acetaldehyde lyase D glyceraldehyde 3 phosphate forming (EC 4.1.2.4), encoded by Tepidimicrobiaceae_MAG_07__testmultiplegenomes.RAST.CDS.2248.
- Glyceraldehyde3-phosphate + Sedoheptulose7-phosphate <-> D-fructose-6-phosphate + D-Erythrose4-phosphate in the cytosol_0. sedoheptulose 7 phosphate D glyceraldehyde 3 phosphate glyceronetransferase (EC 2.2.1.2), encoded by Tepidimicrobiaceae_MAG_07__testmultiplegenomes.RAST.CDS.3148.
- ADP + H+ + deoxyribose-5-phosphate <-> ATP + Thyminose in the cytosol_0. Deoxyribokinase (EC 2.7.1.15), encoded by Tepidimicrobiaceae_MAG_07__testmultiplegenomes.RAST.CDS.4150 or Tepidimicrobiaceae_MAG_07__testmultiplegenomes.RAST.CDS.2506.